Glutamate metabolism in Conexibacter woesei Iso977N
Subsystem of EMBL GEMs Conexibacter woesei Iso977N, a genome-scale metabolic model of Conexibacter woesei Iso977N. It holds 4 reactions and 7 genes.
The model file names no subsystems; reactions are grouped by the subsystem or pathway that their identifiers have in BiGG, VMH, KEGG or MetaCyc, so a group may be only a fragment of its pathway.

reaction | equation | compartment | EC | gene rule | PMID
Glutamine synthetase | ATP + L-Glutamate + Ammonium => ADP + L-Glutamine + H+ + Phosphate | cytosol | 6.3.1.2 | WP_027005777.1 or WP_027006808.1 | -
Glutamate synthase (NADPH) | 2-Oxoglutarate + L-Glutamine + H+ + NADPH => 2 L-Glutamate + NADP+ | cytosol | 1.4.1.13 | WP_027005970.1 and WP_051222220.1 | -
Glutamate Decarboxylase | L-Glutamate + H+ => 4-Aminobutanoate + CO2 | cytosol | 4.1.1.15 | WP_051223067.1 or WP_081691113.1 | -
Glutamate dehydrogenase  NAD | L-Glutamate + H2O + NAD+ => 2-Oxoglutarate + H+ + NADH + Ammonium | cytosol | 1.4.1.4 | WP_081690852.1 | -